Lipid & Cell Wall Metabolism in an organism or community that the file does not name
Subsystem of NausubeliERTm2 (maureencarey/paradigm), a genome-scale metabolic model of an organism or community that the file does not name. It holds 4 reactions and 3 genes.
The model file names no subsystems; reactions are grouped by the subsystem or pathway that their identifiers have in BiGG, VMH, KEGG or MetaCyc, so a group may be only a fragment of its pathway.

reaction | equation | compartment | EC | gene rule | PMID
GRTT2 | 3-hydroxy-geranyl diphsophate + Isopentenyl diphosphate → 3-hydroxy-farnesyl diphosphate + Diphosphate | cytoplasm | - | NERG_01208-t26_1-p1 | -
FRTT2 | 3-hydroxy-farnesyl diphosphate + Isopentenyl diphosphate → 3-hydroxy-geranylgeranyl diphosphate + Diphosphate | cytoplasm | - | NERG_01208-t26_1-p1 | -
AGAIAGT | 2,3-O-phytanyl-sn-glycero-1-phospho-myo-inositol + UDP-N-acetyl-D-glucosamine → N-Acetyl-D-glucosaminyl archaetidylinositol + H+ + UDP | cytoplasm | - | NERG_00339-t26_1-p1 | -
DASYN_SA: CDP-Diacylglycerol synthetase (Saureus) | CTP + H+ + 0.02 Phosphatidate (Saureus) → 0.02 CDPdiacylglycerol (Saureus) + Diphosphate | cytoplasm | - | NERG_02422-t26_1-p1 | -